Glycerophospholipid metabolism - Sphingomonas sp. FARSPH
KEGG pathway sphf00564
Organism: Sphingomonas sp. FARSPH (Prokaryotes > Bacteria > Alphaproteobacteria > Sphingomonas)
The steps and any description are KEGG's general ones. This genome's genes are matched to them by orthology.
Class: Metabolism > Lipid metabolism

[Phosphatidylcholine (PC) biosynthesis, PE => PC (module M00091, complete in this genome)]
1) Phosphatidylethanolamine => Phosphatidyl-N-methylethanolamine. S-Adenosyl-L-methionine + Phosphatidylethanolamine <=> S-Adenosyl-L-homocysteine + Phosphatidyl-N-methylethanolamine (R02056, EC 2.1.1.17). Catalysed by phosphatidylethanolamine/phosphatidyl-N-methylethanolamine N-methyltransferase: DM480_12525.
2) Phosphatidyl-N-methylethanolamine => Phosphatidyl-N-dimethylethanolamine. S-Adenosyl-L-methionine + Phosphatidyl-N-methylethanolamine <=> S-Adenosyl-L-homocysteine + Phosphatidyl-N-dimethylethanolamine (R03424, EC 2.1.1.71). Catalysed by phosphatidylethanolamine/phosphatidyl-N-methylethanolamine N-methyltransferase: DM480_12525.
3) Phosphatidyl-N-dimethylethanolamine => Phosphatidylcholine. S-Adenosyl-L-methionine + Phosphatidyl-N-dimethylethanolamine <=> S-Adenosyl-L-homocysteine + Phosphatidylcholine (R01320, EC 2.1.1.71). Catalysed by phosphatidylethanolamine/phosphatidyl-N-methylethanolamine N-methyltransferase: DM480_12525.

[Phosphatidylethanolamine (PE) biosynthesis, PA => PS => PE (module M00093, complete in this genome)]
1) Phosphatidate => CDP-diacylglycerol. CTP + Phosphatidate <=> Diphosphate + CDP-diacylglycerol (R01799, EC 2.7.7.41). Catalysed by phosphatidate cytidylyltransferase: DM480_13780.
2) CDP-diacylglycerol => Phosphatidylserine. CDP-diacylglycerol + L-Serine <=> CMP + Phosphatidylserine (R01800, EC 2.7.8.8). Catalysed by CDP-diacylglycerol---serine O-phosphatidyltransferase: DM480_12990, DM480_13740.
3) Phosphatidylserine => Phosphatidylethanolamine. Phosphatidylserine <=> Phosphatidylethanolamine + CO2 (R02055, EC 4.1.1.65). Catalysed by phosphatidylserine decarboxylase: psd (DM480_12540), DM480_13735.

[Further reactions]
sn-Glycero-3-phosphocholine => sn-Glycerol 3-phosphate + Choline. sn-Glycero-3-phosphocholine + H2O <=> Choline + sn-Glycerol 3-phosphate (R01030, EC 3.1.4.46). Catalysed by glycerophosphoryl diester phosphodiesterase: DM480_00280, DM480_02145.
sn-Glycerol 3-phosphate <=> Glycerone phosphate. sn-Glycerol 3-phosphate + NAD+ <=> Glycerone phosphate + NADH + H+ (R00842, EC 1.1.1.94). Catalysed by glycerol-3-phosphate dehydrogenase (NAD(P)+): DM480_06655.
1-Acyl-sn-glycerol 3-phosphate => Phosphatidate. Phosphatidate + CoA <=> 1-Acyl-sn-glycerol 3-phosphate + Acyl-CoA (R02241, EC 2.3.1.51). Catalysed by 1-acyl-sn-glycerol-3-phosphate acyltransferase: DM480_06325.
sn-Glycerol 3-phosphate <=> Glycerone phosphate. sn-Glycerol 3-phosphate + NADP+ <=> Glycerone phosphate + NADPH + H+ (R00844, EC 1.1.1.94). Catalysed by glycerol-3-phosphate dehydrogenase (NAD(P)+): DM480_06655.
sn-Glycerol 3-phosphate <=> Glycerone phosphate. sn-Glycerol 3-phosphate + FAD <=> Glycerone phosphate + FADH2 (R00848, EC 1.1.5.3). Catalysed by glycerol-3-phosphate dehydrogenase: DM480_01770.
sn-Glycerol 3-phosphate => 1-Acyl-sn-glycerol 3-phosphate. Acyl phosphate + sn-Glycerol 3-phosphate <=> 1-Acyl-sn-glycerol 3-phosphate + Orthophosphate (R12241, EC 2.3.1.275). Catalysed by acyl phosphate:glycerol-3-phosphate acyltransferase: plsY (DM480_04275).
sn-Glycero-3-phosphoethanolamine => Ethanolamine + sn-Glycerol 3-phosphate. sn-Glycero-3-phosphoethanolamine + H2O <=> Ethanolamine + sn-Glycerol 3-phosphate (R01470, EC 3.1.4.46). Catalysed by glycerophosphoryl diester phosphodiesterase: DM480_00280, DM480_02145.
CDP-diacylglycerol => Phosphatidylglycerophosphate. CDP-diacylglycerol + sn-Glycerol 3-phosphate <=> CMP + Phosphatidylglycerophosphate (R01801, EC 2.7.8.5). Catalysed by CDP-diacylglycerol---glycerol-3-phosphate 3-phosphatidyltransferase: pgsA (DM480_10640).
Phosphatidylglycerol => Cardiolipin. 2 Phosphatidylglycerol <=> Cardiolipin + Glycerol (R07390, EC 2.7.8.-). Catalysed by cardiolipin synthase A/B: DM480_07005.

[Other genes on the map]
DM480_03380: alpha/beta hydrolase [K01048; EC 3.1.1.5]
DM480_10235: alpha/beta hydrolase [K01048; EC 3.1.1.5]

[Modules complete in this genome]
Phosphatidylcholine (PC) biosynthesis, PE => PC (M00091)
Phosphatidylethanolamine (PE) biosynthesis, PA => PS => PE (M00093)
